Tyrosine metabolism - Alicycliphilus denitrificans K601
KEGG pathway adk00350
Organism: Alicycliphilus denitrificans K601 (Prokaryotes > Bacteria > Betaproteobacteria > Alicycliphilus)
Projected from a reference pathway through KEGG orthologs, so not all of it need apply to this organism.
Only part of this genome's gene assignments is listed here.
Class: Metabolism > Amino acid metabolism

## Tyrosine degradation, tyrosine => homogentisate (module M00044, partly present)
1) L-Tyrosine <=> 3-(4-Hydroxyphenyl)pyruvate. L-Tyrosine + 2-Oxoglutarate <=> 3-(4-Hydroxyphenyl)pyruvate + L-Glutamate (R00734, EC 2.6.1.1, 2.6.1.57, 2.6.1.9). Catalysed by aspartate aminotransferase: Alide2_3161; histidinol-phosphate aminotransferase: Alide2_0833, Alide2_1202, Alide2_3677; aromatic-amino-acid transaminase: Alide2_2394.
2) 3-(4-Hydroxyphenyl)pyruvate => Homogentisate. 3-(4-Hydroxyphenyl)pyruvate + Oxygen <=> Homogentisate + CO2 (R02521, EC 1.13.11.27). Catalysed by 4-hydroxyphenylpyruvate dioxygenase: Alide2_0591.
3) Homogentisate => 4-Maleylacetoacetate. Reaction R02519.
4) 4-Maleylacetoacetate <=> 4-Fumarylacetoacetate (R03181, EC 5.2.1.2). Catalysed by maleylacetoacetate isomerase: Alide2_2452, Alide2_3127.
5) 4-Fumarylacetoacetate => Acetoacetate + Fumarate. Acetoacetate + Fumarate <=> 4-Fumarylacetoacetate + H2O (R01364, EC 3.7.1.2). Catalysed by fumarylacetoacetate (FAA) hydrolase: Alide2_0476, Alide2_3126.

## Further reactions
5-Carboxymethyl-2-hydroxymuconate <=> 5-Carboxy-2-oxohept-3-enedioate (R04379, EC 5.3.3.10). Catalysed by 5-carboxymethyl-2-hydroxymuconate isomerase: Alide2_1014.
3-Fumarylpyruvate => Pyruvate + Fumarate. 3-Fumarylpyruvate + H2O <=> Fumarate + Pyruvate (R01085, EC 3.7.1.20). Catalysed by fumarylpyruvate hydrolase: Alide2_2451.
2,4-Dihydroxyhept-2-enedioate => Succinate semialdehyde. Succinate semialdehyde + Pyruvate <=> 2,4-Dihydroxyhept-2-enedioate (R01647, EC 4.1.2.52). Catalysed by 4-hydroxy-2-oxoheptanedioate aldolase: Alide2_0517, Alide2_1704, Alide2_2501.
Succinate semialdehyde => Succinate. Succinate semialdehyde + NAD+ + H2O <=> Succinate + NADH + H+ (R00713, EC 1.2.1.16). Catalysed by succinate-semialdehyde dehydrogenase / glutarate-semialdehyde dehydrogenase: Alide2_1705, Alide2_3777.
Succinate semialdehyde => Succinate. Succinate semialdehyde + NADP+ + H2O <=> Succinate + NADPH + H+ (R00714, EC 1.2.1.16, 1.2.1.79). Catalysed by succinate-semialdehyde dehydrogenase / glutarate-semialdehyde dehydrogenase: Alide2_1705, Alide2_3777.
3,4-Dihydroxyphenylethyleneglycol <=> 3,4-Dihydroxymandelaldehyde. 3,4-Dihydroxyphenylethyleneglycol + NAD+ <=> 3,4-Dihydroxymandelaldehyde + NADH + H+ (R04880, EC 1.1.1.1). Catalysed by S-(hydroxymethyl)glutathione dehydrogenase / alcohol dehydrogenase: Alide2_2545; alcohol dehydrogenase, propanol-preferring: Alide2_0971, Alide2_4294.
